Biosynthesis of cofactors - Methanoculleus bourgensis MS2
KEGG pathway mbg01240
Organism: Methanoculleus bourgensis MS2 (Prokaryotes > Archaea > Methanobacteriota > Methanoculleus)
Genes are placed on KEGG's reference pathway by orthology. The organism may not use every step.
Class: Pathway map

2-Oxocarboxylic acid chain extension, 2-oxoglutarate => 2-oxoadipate => 2-oxopimelate => 2-oxosuberate (module M00608, complete in this genome)
1) 2-Oxoglutarate + Acetyl-CoA => (R)-2-Hydroxybutane-1,2,4-tricarboxylate. Acetyl-CoA + H2O + 2-Oxoglutarate <=> (R)-2-Hydroxybutane-1,2,4-tricarboxylate + CoA (R00271, EC 2.3.3.14). Catalysed by methanogen homocitrate synthase: aksA (BN140_1718).
2) (R)-2-Hydroxybutane-1,2,4-tricarboxylate => (Z)-But-1-ene-1,2,4-tricarboxylate. (R)-2-Hydroxybutane-1,2,4-tricarboxylate <=> (Z)-But-1-ene-1,2,4-tricarboxylate + H2O (R03444, EC 4.2.1.114). Catalysed by methanogen homoaconitase large subunit: leuC3 (BN140_1717); methanogen homoaconitase small subunit: leuD3 (BN140_1716).
3) (Z)-But-1-ene-1,2,4-tricarboxylate => Homoisocitrate. Homoisocitrate <=> (Z)-But-1-ene-1,2,4-tricarboxylate + H2O (R04371, EC 4.2.1.114). Catalysed by methanogen homoaconitase large subunit: leuC3; methanogen homoaconitase small subunit: leuD3.
- Alternative to steps 2-3: (R)-2-Hydroxybutane-1,2,4-tricarboxylate <=> Homoisocitrate (R09720, EC 4.2.1.114). Catalysed by methanogen homoaconitase large subunit: leuC3; methanogen homoaconitase small subunit: leuD3.
4) Homoisocitrate => 2-Oxoadipate. Homoisocitrate + NAD+ <=> 2-Oxoadipate + CO2 + NADH + H+ (R01934, EC 1.1.1.87). Catalysed by methanogen homoisocitrate dehydrogenase: leuB3 (BN140_3039).
5) 2-Oxoadipate + Acetyl-CoA => (R)-(Homo)2-citrate. 2-Oxoadipate + Acetyl-CoA + H2O <=> (R)-(Homo)2-citrate + CoA (R08331, EC 2.3.3.-). Catalysed by methanogen homocitrate synthase: aksA.
6) (R)-(Homo)2-citrate => cis-(Homo)2-aconitate. (R)-(Homo)2-citrate <=> cis-(Homo)2-aconitate + H2O (R10392, EC 4.2.1.114). Catalysed by methanogen homoaconitase large subunit: leuC3; methanogen homoaconitase small subunit: leuD3.
7) cis-(Homo)2-aconitate => (-)-threo-Iso(homo)2-citrate. cis-(Homo)2-aconitate + H2O <=> (-)-threo-Iso(homo)2-citrate (R10393, EC 4.2.1.114). Catalysed by methanogen homoaconitase large subunit: leuC3; methanogen homoaconitase small subunit: leuD3.
- Alternative to steps 6-7: (R)-(Homo)2-citrate <=> (-)-threo-Iso(homo)2-citrate (R10391, EC 4.2.1.114). Catalysed by methanogen homoaconitase large subunit: leuC3; methanogen homoaconitase small subunit: leuD3.
8) (-)-threo-Iso(homo)2-citrate => 2-Oxopimelate. (-)-threo-Iso(homo)2-citrate + NAD+ <=> 2-Oxopimelate + CO2 + NADH + H+ (R08214, EC 1.1.1.-). Catalysed by methanogen homoisocitrate dehydrogenase: leuB3.
9) 2-Oxopimelate + Acetyl-CoA => (R)-(Homo)3-citrate. 2-Oxopimelate + Acetyl-CoA + H2O <=> (R)-(Homo)3-citrate + CoA (R08332, EC 2.3.3.-). Catalysed by methanogen homocitrate synthase: aksA.
10) (R)-(Homo)3-citrate => cis-(Homo)3-aconitate. (R)-(Homo)3-citrate <=> cis-(Homo)3-aconitate + H2O (R10395, EC 4.2.1.114). Catalysed by methanogen homoaconitase large subunit: leuC3; methanogen homoaconitase small subunit: leuD3.
11) cis-(Homo)3-aconitate => (-)-threo-Iso(homo)3-citrate. cis-(Homo)3-aconitate + H2O <=> (-)-threo-Iso(homo)3-citrate (R10396, EC 4.2.1.114). Catalysed by methanogen homoaconitase large subunit: leuC3; methanogen homoaconitase small subunit: leuD3.
- Alternative to steps 10-11: (R)-(Homo)3-citrate <=> (-)-threo-Iso(homo)3-citrate (R10394, EC 4.2.1.114). Catalysed by methanogen homoaconitase large subunit: leuC3; methanogen homoaconitase small subunit: leuD3.
12) (-)-threo-Iso(homo)3-citrate => 2-Oxosuberate. (-)-threo-Iso(homo)3-citrate + NAD+ <=> 2-Oxosuberate + CO2 + NADH + H+ (R08215, EC 1.1.1.-). Catalysed by methanogen homoisocitrate dehydrogenase: leuB3.

De novo pyrimidine biosynthesis, glutamine (+ PRPP) => UMP (module M00051, complete in this genome)
1) L-Glutamine => Carbamoyl phosphate. 2 ATP + L-Glutamine + HCO3- + H2O <=> 2 ADP + Orthophosphate + L-Glutamate + Carbamoyl phosphate (R00575, EC 6.3.5.5). Catalysed by carbamoyl-phosphate synthase large subunit: carB (BN140_1921); carbamoyl-phosphate synthase small subunit: carA (BN140_1920).
2) Carbamoyl phosphate => N-Carbamoyl-L-aspartate. Carbamoyl phosphate + L-Aspartate <=> Orthophosphate + N-Carbamoyl-L-aspartate (R01397, EC 2.1.3.2). Catalysed by aspartate carbamoyltransferase catalytic subunit: pyrB (BN140_0756); aspartate carbamoyltransferase regulatory subunit: pyrI (BN140_0755).
3) N-Carbamoyl-L-aspartate => (S)-Dihydroorotate. (S)-Dihydroorotate + H2O <=> N-Carbamoyl-L-aspartate (R01993, EC 3.5.2.3). Catalysed by dihydroorotase: pyrC (BN140_2308).
4) (S)-Dihydroorotate => Orotate. (S)-Dihydroorotate + NAD+ <=> Orotate + H+ + NADH (R01869, EC 1.3.1.14). Catalysed by dihydroorotate dehydrogenase electron transfer subunit: pyrK (BN140_0849); dihydroorotate dehydrogenase (NAD+) catalytic subunit: pyrD (BN140_0850).
5) Orotate + 5-Phospho-alpha-D-ribose 1-diphosphate => Orotidine 5'-phosphate. Orotidine 5'-phosphate + Diphosphate <=> Orotate + 5-Phospho-alpha-D-ribose 1-diphosphate (R01870, EC 2.4.2.10). Catalysed by orotate phosphoribosyltransferase: pyrE (BN140_1932).
6) Orotidine 5'-phosphate => UMP. Orotidine 5'-phosphate <=> UMP + CO2 (R00965, EC 4.1.1.23). Catalysed by orotidine-5'-phosphate decarboxylase: BN140_2489.

F420 biosynthesis, archaea (module M00378, complete in this genome)
1) 5-Amino-6-(1-D-ribitylamino)uracil => 5-Amino-5-(4-hydroxybenzyl)-6-(D-ribitylimino)-5,6-dihydrouracil. 5-Amino-6-(1-D-ribitylamino)uracil + L-Tyrosine + S-Adenosyl-L-methionine <=> 5-Amino-5-(4-hydroxybenzyl)-6-(D-ribitylimino)-5,6-dihydrouracil + Iminoglycine + L-Methionine + 5'-Deoxyadenosine (R12161, EC 2.5.1.147). Catalysed by 5-amino-6-(D-ribitylamino)uracil---L-tyrosine 4-hydroxyphenyl transferase: cofH1 (BN140_0224), cofH3 (BN140_1481).
2) 5-Amino-5-(4-hydroxybenzyl)-6-(D-ribitylimino)-5,6-dihydrouracil => 7,8-Didemethyl-8-hydroxy-5-deazariboflavin. 5-Amino-5-(4-hydroxybenzyl)-6-(D-ribitylimino)-5,6-dihydrouracil + S-Adenosyl-L-methionine <=> 7,8-Didemethyl-8-hydroxy-5-deazariboflavin + Ammonia + L-Methionine + 5'-Deoxyadenosine (R12162, EC 4.3.1.32). Catalysed by 7,8-didemethyl-8-hydroxy-5-deazariboflavin synthase: cofG (BN140_0551).
3) New starting compound: (2S)-2-Phospholactate => (2S)-Lactyl-2-diphospho-5'-guanosine. (2S)-2-Phospholactate + GTP <=> (2S)-Lactyl-2-diphospho-5'-guanosine + Diphosphate (R09397, EC 2.7.7.68). Catalysed by 2-phospho-L-lactate/phosphoenolpyruvate guanylyltransferase: BN140_0552.
4) (2S)-Lactyl-2-diphospho-5'-guanosine + 7,8-Didemethyl-8-hydroxy-5-deazariboflavin => Coenzyme F420-0. 7,8-Didemethyl-8-hydroxy-5-deazariboflavin + (2S)-Lactyl-2-diphospho-5'-guanosine <=> Coenzyme F420-0 + GMP (R09398, EC 2.7.8.28). Catalysed by LPPG:FO 2-phospho-L-lactate transferase: cofD1 (BN140_1350), cofD2 (BN140_1351).
5) Coenzyme F420-0 => Coenzyme F420-1. Coenzyme F420-0 + GTP + L-Glutamate <=> Coenzyme F420-1 + GDP + Orthophosphate (R09399, EC 6.3.2.31). Catalysed by coenzyme F420-0:L-glutamate ligase / coenzyme F420-1:gamma-L-glutamate ligase: BN140_1824.
6) Coenzyme F420-1 => Coenzyme F420. Coenzyme F420-1 + GTP + L-Glutamate <=> Coenzyme F420 + GDP + Orthophosphate (R09400, EC 6.3.2.34). Catalysed by coenzyme F420-0:L-glutamate ligase / coenzyme F420-1:gamma-L-glutamate ligase: BN140_1824.

Pyrimidine ribonucleotide biosynthesis, UMP => UDP/UTP,CDP/CTP (module M00052, complete in this genome)
1) UMP <=> UDP. ATP + UMP <=> ADP + UDP (R00158, EC 2.7.4.22). Catalysed by uridylate kinase: pyrH (BN140_2326).
2) UDP <=> UTP. ATP + UDP <=> ADP + UTP (R00156, EC 2.7.4.6). Catalysed by nucleoside-diphosphate kinase: ndk (BN140_0683).
3) UTP => CTP. ATP + UTP + Ammonia <=> ADP + Orthophosphate + CTP (R00571, EC 6.3.4.2). Catalysed by CTP synthase: pyrG (BN140_0486). Alternatively: ATP + UTP + L-Glutamine + H2O <=> ADP + Orthophosphate + CTP + L-Glutamate (R00573, EC 6.3.4.2). Catalysed by CTP synthase: pyrG.
4) CTP <=> CDP. ATP + CDP <=> ADP + CTP (R00570, EC 2.7.4.6). Catalysed by nucleoside-diphosphate kinase: ndk.

Molybdenum cofactor biosynthesis, GTP => molybdenum cofactor (module M00880, complete in this genome)
1) GTP => (8S)-3',8-Cyclo-7,8-dihydroguanosine 5'-triphosphate. GTP + S-Adenosyl-L-methionine + Reduced acceptor <=> (8S)-3',8-Cyclo-7,8-dihydroguanosine 5'-triphosphate + 5'-Deoxyadenosine + L-Methionine + Acceptor (R09394, EC 4.1.99.22). Catalysed by GTP 3',8-cyclase: moaA (BN140_1156).
2) (8S)-3',8-Cyclo-7,8-dihydroguanosine 5'-triphosphate => Precursor Z. (8S)-3',8-Cyclo-7,8-dihydroguanosine 5'-triphosphate + H2O <=> Precursor Z + Diphosphate (R11372, EC 4.6.1.17). Catalysed by cyclic pyranopterin monophosphate synthase: moaC (BN140_0764).
3) Precursor Z => Molybdopterin. Precursor Z + 2 Thiocarboxy-[sulfur-carrier protein] <=> Molybdopterin + 2 Sulfur-carrier protein (R09395, EC 2.8.1.12). Catalysed by molybdopterin synthase catalytic subunit: mobB (BN140_1118), moaE (BN140_2158).
4) Molybdopterin => Adenylated molybdopterin. ATP + Molybdopterin <=> Diphosphate + Adenylated molybdopterin (R09726, EC 2.7.7.75). Catalysed by molybdopterin adenylyltransferase: moaB (BN140_2618).
5) Adenylated molybdopterin => Molybdoenzyme molybdenum cofactor. Adenylated molybdopterin + Molybdate <=> Molybdoenzyme molybdenum cofactor + AMP + H2O (R09735, EC 2.10.1.1). Catalysed by molybdopterin molybdotransferase: BN140_0195, BN140_0196, BN140_1529, BN140_1530, BN140_2201.

Thiamine biosynthesis, archaea, AIR (+ NAD+) => TMP/TPP (module M00896, complete in this genome)
1) Glycine + NAD+ => ADP-5-ethyl-4-methylthiazole-2-carboxylate. NAD+ + Glycine + Hydrogen sulfide <=> Nicotinamide + ADP-5-ethyl-4-methylthiazole-2-carboxylate + 3 H2O (R12026, EC 2.4.2.59). Catalysed by sulfide-dependent adenosine diphosphate thiazole synthase: thi1 (BN140_1460).
2) ADP-5-ethyl-4-methylthiazole-2-carboxylate => 2-(2-Carboxy-4-methylthiazol-5-yl)ethyl phosphate. Reaction R10711. No gene is listed for this step.
3) New starting compound: Aminoimidazole ribotide => 4-Amino-2-methyl-5-(phosphooxymethyl)pyrimidine. Aminoimidazole ribotide + S-Adenosyl-L-methionine <=> 4-Amino-2-methyl-5-(phosphooxymethyl)pyrimidine + 5'-Deoxyadenosine + L-Methionine + Formate + CO (R03472, EC 4.1.99.17). Catalysed by phosphomethylpyrimidine synthase: thiC3 (BN140_1485), thiC5 (BN140_2538).
4) 4-Amino-2-methyl-5-(phosphooxymethyl)pyrimidine => 4-Amino-5-hydroxymethyl-2-methylpyrimidine diphosphate. ATP + 4-Amino-2-methyl-5-(phosphooxymethyl)pyrimidine <=> ADP + 4-Amino-5-hydroxymethyl-2-methylpyrimidine diphosphate (R04509, EC 2.7.4.7). Catalysed by hydroxymethylpyrimidine/phosphomethylpyrimidine kinase: thiD (BN140_1005).
5) 4-Amino-5-hydroxymethyl-2-methylpyrimidine diphosphate + 2-(2-Carboxy-4-methylthiazol-5-yl)ethyl phosphate => Thiamin monophosphate. 4-Amino-5-hydroxymethyl-2-methylpyrimidine diphosphate + 2-(2-Carboxy-4-methylthiazol-5-yl)ethyl phosphate <=> Thiamin monophosphate + Diphosphate + CO2 (R10712, EC 2.5.1.3). Catalysed by thiamine-phosphate pyrophosphorylase: thiE (BN140_0139); thiamine-phosphate diphosphorylase: BN140_1150.
6) Thiamin monophosphate => Thiamin diphosphate. ATP + Thiamin monophosphate <=> ADP + Thiamin diphosphate (R00617, EC 2.7.4.16). Catalysed by thiamine-monophosphate kinase: thiL (BN140_0442).

Adenine ribonucleotide biosynthesis, IMP => ADP,ATP (module M00049, complete in this genome)
1) IMP => N6-(1,2-Dicarboxyethyl)-AMP. GTP + IMP + L-Aspartate <=> GDP + Orthophosphate + N6-(1,2-Dicarboxyethyl)-AMP (R01135, EC 6.3.4.4). Catalysed by adenylosuccinate synthase: purA (BN140_0005).
2) N6-(1,2-Dicarboxyethyl)-AMP => AMP. N6-(1,2-Dicarboxyethyl)-AMP <=> Fumarate + AMP (R01083, EC 4.3.2.2). Catalysed by adenylosuccinate lyase: purB (BN140_2368).
3) AMP => ADP. ATP + AMP <=> 2 ADP (R00127, EC 2.7.4.3). Catalysed by adenylate kinase: adkA (BN140_1702); adenylate kinase: BN140_0482.
4) ADP => ATP. ATP + NDP <=> ADP + Nucleoside triphosphate (R00331, EC 2.7.4.6). Catalysed by nucleoside-diphosphate kinase: ndk.

Cobalamin biosynthesis, anaerobic, uroporphyrinogen III => sirohydrochlorin => cobyrinate a,c-diamide (module M00924, partly present)
1) Uroporphyrinogen III => Precorrin 2. 2 S-Adenosyl-L-methionine + Uroporphyrinogen III <=> 2 S-Adenosyl-L-homocysteine + Precorrin 2 (R03194, EC 2.1.1.107). Catalysed by uroporphyrin-III C-methyltransferase: hemX (BN140_1915).
2) Precorrin 2 => Sirohydrochlorin. Precorrin 2 + NAD+ <=> Sirohydrochlorin + NADH + H+ (R03947, EC 1.3.1.76). Catalysed by precorrin-2 dehydrogenase: cysG (BN140_1910).
3) Sirohydrochlorin => Cobalt-sirohydrochlorin. Sirohydrochlorin + Cobalt ion <=> Cobalt-sirohydrochlorin + 2 H+ (R05807, EC 4.99.1.3). Catalysed by sirohydrochlorin cobalto/nickelchelatase: cbiX (BN140_0720).
4) Cobalt-sirohydrochlorin => Cobalt-factor III. Cobalt-sirohydrochlorin + S-Adenosyl-L-methionine <=> Cobalt-factor III + S-Adenosyl-L-homocysteine (R05808, EC 2.1.1.151). Catalysed by precorrin-2/cobalt-factor-2 C20-methyltransferase: cbiL (BN140_1585).
5) Cobalt-factor III => Cobalt-precorrin 4. S-Adenosyl-L-methionine + Cobalt-factor III + Reduced acceptor <=> S-Adenosyl-L-homocysteine + Cobalt-precorrin 4 + Acceptor (R11580, EC 2.1.1.272). Catalysed by precorrin-3B C17-methyltransferase / cobalt-factor III methyltransferase: cbiH (BN140_1588).
6) Cobalt-precorrin 4 => Cobalt-precorrin 5A. Cobalt-precorrin 4 + S-Adenosyl-L-methionine <=> Cobalt-precorrin 5A + S-Adenosyl-L-homocysteine (R05810, EC 2.1.1.271). Catalysed by precorrin-4/cobalt-precorrin-4 C11-methyltransferase: cbiF (BN140_1586).
7) Cobalt-precorrin 5A => Cobalt-precorrin 5B. Cobalt-precorrin 5A + H2O <=> Cobalt-precorrin 5B + Acetaldehyde (R07772, EC 3.7.1.12). Catalysed by cobalt-precorrin 5A hydrolase: cbiG (BN140_1587).
8) Cobalt-precorrin 5B => Cobalt-precorrin 6. Cobalt-precorrin 5B + S-Adenosyl-L-methionine <=> Cobalt-precorrin 6 + S-Adenosyl-L-homocysteine (R07773, EC 2.1.1.195). Catalysed by cobalt-precorrin-5B (C1)-methyltransferase: cbiD (BN140_1589).
9) Cobalt-precorrin 6 => Cobalt-dihydro-precorrin 6. Reaction R05812. No gene is listed for this step.
10) Cobalt-dihydro-precorrin 6 => Cobalt-precorrin 7. Cobalt-dihydro-precorrin 6 + S-Adenosyl-L-methionine <=> Cobalt-precorrin 7 + S-Adenosyl-L-homocysteine + CO2 (R07774, EC 2.1.1.196). Catalysed by cobalt-precorrin-6B (C15)-methyltransferase: cbiT (BN140_1584).
11) Cobalt-precorrin 7 => Cobalt-precorrin 8. Cobalt-precorrin 7 + S-Adenosyl-L-methionine <=> Cobalt-precorrin 8 + S-Adenosyl-L-homocysteine (R07775, EC 2.1.1.289). Catalysed by cobalt-precorrin-7 (C5)-methyltransferase: cbiE (BN140_1590).
12) Cobalt-precorrin 8 <=> Cobyrinate (R05814, EC 5.4.99.60). Catalysed by precorrin-8X/cobalt-precorrin-8 methylmutase: cbiC (BN140_3036).
13) Cobyrinate => Cob(II)yrinate a,c diamide. Cobyrinate + 2 L-Glutamine + 2 ATP + 2 H2O <=> Cob(II)yrinate a,c diamide + 2 L-Glutamate + 2 ADP + 2 Orthophosphate (R05815, EC 6.3.5.11). Catalysed by cobyrinic acid a,c-diamide synthase: cbiA (BN140_2447).

Heme biosynthesis, plants and bacteria, glutamate => heme (module M00121, partly present)
1) L-Glutamate => L-Glutamyl-tRNA(Glu). tRNA(Glu) + L-Glutamate + ATP <=> L-Glutamyl-tRNA(Glu) + Diphosphate + AMP (R05578, EC 6.1.1.17). Catalysed by glutamyl-tRNA synthetase: gltX (BN140_0571).
2) L-Glutamyl-tRNA(Glu) => (S)-4-Amino-5-oxopentanoate. L-Glutamyl-tRNA(Glu) + NADPH + H+ <=> (S)-4-Amino-5-oxopentanoate + tRNA(Glu) + NADP+ (R04109, EC 1.2.1.70). Catalysed by glutamyl-tRNA reductase: hemA (BN140_1911).
3) (S)-4-Amino-5-oxopentanoate => 5-Aminolevulinate. 5-Aminolevulinate <=> (S)-4-Amino-5-oxopentanoate (R02272, EC 5.4.3.8). Catalysed by glutamate-1-semialdehyde 2,1-aminomutase: hemL (BN140_1913).
4) 5-Aminolevulinate => Porphobilinogen. 2 5-Aminolevulinate <=> Porphobilinogen + 2 H2O (R00036, EC 4.2.1.24). Catalysed by porphobilinogen synthase: hemB (BN140_1912).
5) Porphobilinogen => Hydroxymethylbilane. 4 Porphobilinogen + H2O <=> Hydroxymethylbilane + 4 Ammonia (R00084, EC 2.5.1.61). Catalysed by hydroxymethylbilane synthase: hemC (BN140_1914).
6) Hydroxymethylbilane => Uroporphyrinogen III. Hydroxymethylbilane <=> Uroporphyrinogen III + H2O (R03165, EC 4.2.1.75). Catalysed by uroporphyrinogen-III synthase: hemD (BN140_1643).
7) Uroporphyrinogen III => Coproporphyrinogen III. Reaction R03197. No gene is listed for this step.
8) Coproporphyrinogen III => Protoporphyrinogen IX. Reaction R03220 or R06895. No gene is listed for this step.
9) Protoporphyrinogen IX => Protoporphyrin. Protoporphyrinogen IX + 3 Quinone <=> Protoporphyrin + 3 Hydroquinone (R09489, EC 1.3.5.3). Catalysed by menaquinone-dependent protoporphyrinogen oxidase: BN140_0569, BN140_1999.
10) Protoporphyrin => Heme. Reaction R00310. No gene is listed for this step.

Cobalamin biosynthesis, aerobic, uroporphyrinogen III => precorrin 2 => cobyrinate a,c-diamide (module M00925, partly present)
1) Uroporphyrinogen III => Precorrin 2. Reaction R03194 (hemX), as in step 1 of module M00924.
2) Precorrin 2 => Precorrin 3A. S-Adenosyl-L-methionine + Precorrin 2 <=> S-Adenosyl-L-homocysteine + Precorrin 3A + H+ (R03948, EC 2.1.1.130). Catalysed by precorrin-2/cobalt-factor-2 C20-methyltransferase: cbiL.
3) Precorrin 3A => Precorrin 3B. Reaction R05217. No gene is listed for this step.
4) Precorrin 3B => Precorrin 4. S-Adenosyl-L-methionine + Precorrin 3B <=> S-Adenosyl-L-homocysteine + Precorrin 4 (R05180, EC 2.1.1.131). Catalysed by precorrin-3B C17-methyltransferase / cobalt-factor III methyltransferase: cbiH.
5) Precorrin 4 => Precorrin 5. S-Adenosyl-L-methionine + Precorrin 4 <=> S-Adenosyl-L-homocysteine + Precorrin 5 (R05181, EC 2.1.1.133). Catalysed by precorrin-4/cobalt-precorrin-4 C11-methyltransferase: cbiF.
6) Precorrin 5 => Precorrin 6X. Reaction R05219. No gene is listed for this step.
7) Precorrin 6X => Precorrin 6Y. Reaction R05150. No gene is listed for this step.
8) Precorrin 6Y => Precorrin 8X. Reaction R05149. No gene is listed for this step.
9) Precorrin 8X <=> Hydrogenobyrinate (R05177, EC 5.4.99.61). Catalysed by precorrin-8X/cobalt-precorrin-8 methylmutase: cbiC.
10) Hydrogenobyrinate => Hydrogenobyrinate a,c diamide. Hydrogenobyrinate + 2 L-Glutamine + 2 ATP + 2 H2O <=> Hydrogenobyrinate a,c diamide + 2 Orthophosphate + 2 L-Glutamate + 2 ADP (R05224, EC 6.3.5.9). Catalysed by cobyrinic acid a,c-diamide synthase: cbiA.
11) Hydrogenobyrinate a,c diamide => Cob(II)yrinate a,c diamide. Hydrogenobyrinate a,c diamide + Cobalt ion + ATP + H2O <=> Cob(II)yrinate a,c diamide + Orthophosphate + ADP + H+ (R05227, EC 6.6.1.2). Catalysed by cobaltochelatase CobN: cobN1 (BN140_0216), cobN3 (BN140_2365).

Coenzyme A biosynthesis, archaea, 2-oxoisovalerate => 4-phosphopantoate => CoA (module M00914, partly present)
1) 3-Methyl-2-oxobutanoic acid => 2-Dehydropantoate. Reaction R01226. No gene is listed for this step.
2) 2-Dehydropantoate => (R)-Pantoate. (R)-Pantoate + NADP+ <=> 2-Dehydropantoate + NADPH + H+ (R02472, EC 1.1.1.169). Catalysed by 2-dehydropantoate 2-reductase: apbA (BN140_0846), panE (BN140_2519).
3) (R)-Pantoate => (R)-4-Phosphopantoate. ATP + (R)-Pantoate <=> ADP + (R)-4-Phosphopantoate (R09378, EC 2.7.1.169). Catalysed by pantoate kinase: BN140_0996.
4) (R)-4-Phosphopantoate => D-4'-Phosphopantothenate. ATP + (R)-4-Phosphopantoate + beta-Alanine <=> AMP + Diphosphate + D-4'-Phosphopantothenate (R09379, EC 6.3.2.36). Catalysed by 4-phosphopantoate---beta-alanine ligase: BN140_0997.
5) D-4'-Phosphopantothenate => (R)-4'-Phosphopantothenoyl-L-cysteine. CTP + D-4'-Phosphopantothenate + L-Cysteine <=> CMP + Diphosphate + (R)-4'-Phosphopantothenoyl-L-cysteine (R04231, EC 6.3.2.5). Catalysed by phosphopantothenoylcysteine decarboxylase / phosphopantothenate---cysteine ligase: dfp (BN140_0995).
6) (R)-4'-Phosphopantothenoyl-L-cysteine => Pantetheine 4'-phosphate. (R)-4'-Phosphopantothenoyl-L-cysteine <=> Pantetheine 4'-phosphate + CO2 (R03269, EC 4.1.1.36). Catalysed by phosphopantothenoylcysteine decarboxylase / phosphopantothenate---cysteine ligase: dfp.
7) Pantetheine 4'-phosphate => Dephospho-CoA. ATP + Pantetheine 4'-phosphate <=> Diphosphate + Dephospho-CoA (R03035, EC 2.7.7.3). Catalysed by pantetheine-phosphate adenylyltransferase: coaD (BN140_0754).
8) Dephospho-CoA => CoA. GTP + Dephospho-CoA <=> GDP + CoA (R12608, EC 2.7.1.237). Catalysed by GTP-dependent dephospho-CoA kinase: BN140_1416.

NAD biosynthesis, aspartate => quinolinate => NAD (module M00115, partly present)
1) L-Aspartate => Iminoaspartate. L-Aspartate + NAD+ <=> Iminoaspartate + NADH + H+ (R07410, EC 1.4.1.21). Catalysed by aspartate dehydrogenase: BN140_0872. Alternatively: L-Aspartate + NADP+ <=> Iminoaspartate + NADPH + H+ (R07407, EC 1.4.1.21). Catalysed by aspartate dehydrogenase: BN140_0872.
2) Iminoaspartate => Quinolinate. Quinolinate + 2 H2O + Orthophosphate <=> Iminoaspartate + Glycerone phosphate (R04292, EC 2.5.1.72). Catalysed by quinolinate synthase: nadA (BN140_0873).
3) Quinolinate => Nicotinate D-ribonucleotide. Nicotinate D-ribonucleotide + Diphosphate + CO2 <=> Quinolinate + 5-Phospho-alpha-D-ribose 1-diphosphate (R03348, EC 2.4.2.19). Catalysed by nicotinate-nucleotide pyrophosphorylase (carboxylating): nadC (BN140_0874).
4) Nicotinate D-ribonucleotide => Deamino-NAD+. Reaction R03005. No gene is listed for this step.
5) Deamino-NAD+ => NAD+. ATP + Deamino-NAD+ + L-Glutamine + H2O <=> AMP + Diphosphate + NAD+ + L-Glutamate (R00257, EC 6.3.5.1). Catalysed by NAD+ synthase (glutamine-hydrolysing): nadE (BN140_1314).

Cobalamin biosynthesis, cobyrinate a,c-diamide => cobalamin (module M00122, partly present)
1) Cob(II)yrinate a,c diamide => Adenosyl cobyrinate a,c diamide. 2 ATP + 2 Cob(II)yrinate a,c diamide + [Reduced NADPH---hemoprotein reductase] <=> 2 Triphosphate + 2 Adenosyl cobyrinate a,c diamide + [Oxidized NADPH---hemoprotein reductase] (R12184, EC 2.5.1.17). Catalysed by cob(I)alamin adenosyltransferase: cobO (BN140_1993).
2) Adenosyl cobyrinate a,c diamide => Adenosyl cobyrinate hexaamide. Adenosyl cobyrinate a,c diamide + 4 L-Glutamine + 4 ATP + 4 H2O <=> Adenosyl cobyrinate hexaamide + 4 L-Glutamate + 4 Orthophosphate + 4 ADP (R05225, EC 6.3.5.10). Catalysed by adenosylcobyric acid synthase: cobQ (BN140_0265).
3) Adenosyl cobyrinate hexaamide => Adenosyl cobinamide. ATP + Adenosyl cobyrinate hexaamide + (R)-1-Aminopropan-2-ol <=> ADP + Orthophosphate + Adenosyl cobinamide (R07302, EC 6.3.1.10). Catalysed by adenosylcobinamide-phosphate synthase: cobD (BN140_0008).
4) Adenosyl cobinamide => Adenosyl cobinamide phosphate. Reaction R05221 or R06558. No gene is listed for this step.
- Alternative to steps 3-4: Adenosyl cobyrinate hexaamide => Adenosyl cobinamide phosphate. Adenosyl cobyrinate hexaamide + D-1-Aminopropan-2-ol O-phosphate + ATP <=> Adenosyl cobinamide phosphate + ADP + Orthophosphate (R06529, EC 6.3.1.10). Catalysed by adenosylcobinamide-phosphate synthase: cobD.
5) Adenosyl cobinamide phosphate => Adenosine-GDP-cobinamide. Reaction R05222. No gene is listed for this step.
6) New starting compound: Dimethylbenzimidazole => N1-(5-Phospho-alpha-D-ribosyl)-5,6-dimethylbenzimidazole. Reaction R04148. No gene is listed for this step.
7) N1-(5-Phospho-alpha-D-ribosyl)-5,6-dimethylbenzimidazole => alpha-Ribazole. Reaction R04594. No gene is listed for this step.
8) Adenosine-GDP-cobinamide + alpha-Ribazole => Cobamide coenzyme. Cobamide coenzyme + GMP <=> Adenosine-GDP-cobinamide + alpha-Ribazole (R05223, EC 2.7.8.26). Catalysed by adenosylcobinamide-GDP ribazoletransferase: cobS (BN140_1068).

Riboflavin biosynthesis, fungi, GTP => riboflavin/FMN/FAD (module M00911, partly present)
1) GTP => 2,5-Diamino-6-(5-phospho-D-ribosylamino)pyrimidin-4(3H)-one. Reaction R00425. No gene is listed for this step.
2) 2,5-Diamino-6-(5-phospho-D-ribosylamino)pyrimidin-4(3H)-one => 2,5-Diamino-6-(5-phospho-D-ribitylamino)pyrimidin-4(3H)-one. 2,5-Diamino-6-(5-phospho-D-ribosylamino)pyrimidin-4(3H)-one + NADH + H+ <=> 2,5-Diamino-6-(5-phospho-D-ribitylamino)pyrimidin-4(3H)-one + NAD+ (R09375, EC 1.1.1.302). Catalysed by 2,5-diamino-6-(ribosylamino)-4(3H)-pyrimidinone 5'-phosphate reductase: ribD (BN140_0241), BN140_1191. Alternatively: 2,5-Diamino-6-(5-phospho-D-ribosylamino)pyrimidin-4(3H)-one + NADPH + H+ <=> 2,5-Diamino-6-(5-phospho-D-ribitylamino)pyrimidin-4(3H)-one + NADP+ (R09376, EC 1.1.1.302). Catalysed by 2,5-diamino-6-(ribosylamino)-4(3H)-pyrimidinone 5'-phosphate reductase: ribD, BN140_1191.
3) 2,5-Diamino-6-(5-phospho-D-ribitylamino)pyrimidin-4(3H)-one => 5-Amino-6-(5'-phospho-D-ribitylamino)uracil. Reaction R09377. No gene is listed for this step.
4) 5-Amino-6-(5'-phospho-D-ribitylamino)uracil => 5-Amino-6-(1-D-ribitylamino)uracil. Reaction R07280. No gene is listed for this step.
5) New starting compound: D-Ribulose 5-phosphate => L-3,4-Dihydroxybutan-2-one 4-phosphate. D-Ribulose 5-phosphate <=> L-3,4-Dihydroxybutan-2-one 4-phosphate + Formate (R07281, EC 4.1.99.12). Catalysed by 3,4-dihydroxy 2-butanone 4-phosphate synthase: ribB (BN140_2497).
6) 5-Amino-6-(1-D-ribitylamino)uracil + L-3,4-Dihydroxybutan-2-one 4-phosphate => 6,7-Dimethyl-8-(D-ribityl)lumazine. 5-Amino-6-(1-D-ribitylamino)uracil + L-3,4-Dihydroxybutan-2-one 4-phosphate <=> 6,7-Dimethyl-8-(D-ribityl)lumazine + 2 H2O + Orthophosphate (R04457, EC 2.5.1.78). Catalysed by 6,7-dimethyl-8-ribityllumazine synthase: ribH (BN140_1491).
7) 6,7-Dimethyl-8-(D-ribityl)lumazine => Riboflavin. 2 6,7-Dimethyl-8-(D-ribityl)lumazine <=> Riboflavin + 5-Amino-6-(1-D-ribitylamino)uracil (R00066, EC 2.5.1.9). Catalysed by riboflavin synthase: ribC (BN140_1490).
8) Riboflavin => FMN. Reaction R00549. No gene is listed for this step.
9) FMN => FAD. Reaction R00161. No gene is listed for this step.

Methanofuran biosynthesis (module M00935, partly present)
1) D-Glyceraldehyde 3-phosphate => (5-Formylfuran-3-yl)methyl phosphate. (5-Formylfuran-3-yl)methyl phosphate + Orthophosphate + 2 H2O <=> 2 D-Glyceraldehyde 3-phosphate (R10935, EC 4.2.3.153). Catalysed by (5-formylfuran-3-yl)methyl phosphate synthase: BN140_0783.
2) (5-Formylfuran-3-yl)methyl phosphate => [5-(Aminomethyl)furan-3-yl]methyl phosphate. Reaction R11038. No gene is listed for this step.
3) [5-(Aminomethyl)furan-3-yl]methyl phosphate => [5-(Aminomethyl)furan-3-yl]methyl diphosphate. [5-(Aminomethyl)furan-3-yl]methyl phosphate + ATP <=> [5-(Aminomethyl)furan-3-yl]methyl diphosphate + ADP (R11039, EC 2.7.4.31). Catalysed by 5-(aminomethyl)-3-furanmethanol phosphate kinase: BN140_2567.
4) New starting compound: L-Tyrosine => Tyramine. L-Tyrosine <=> Tyramine + CO2 (R00736, EC 4.1.1.25). Catalysed by tyrosine decarboxylase / aspartate 1-decarboxylase: mfnA (BN140_0541).
5) Tyramine => gamma-Glutamyltyramine. ATP + Tyramine + L-Glutamate <=> ADP + Orthophosphate + gamma-Glutamyltyramine (R10902, EC 6.3.4.24). Catalysed by tyramine---L-glutamate ligase: BN140_1324.
6) [5-(Aminomethyl)furan-3-yl]methyl diphosphate + gamma-Glutamyltyramine => (4-{4-[2-(gamma-L-Glutamylamino)ethyl]phenoxymethyl}furan-2-yl)methanamine. [5-(Aminomethyl)furan-3-yl]methyl diphosphate + gamma-Glutamyltyramine <=> (4-{4-[2-(gamma-L-Glutamylamino)ethyl]phenoxymethyl}furan-2-yl)methanamine + Diphosphate (R11040, EC 2.5.1.131). Catalysed by (4-(4-[2-(gamma-L-glutamylamino)ethyl]phenoxymethyl)furan-2-yl)methanamine synthase: BN140_1325.

Coenzyme F430 biosynthesis, sirohydrochlorin => coenzyme F430 (module M00836, partly present)
1) Sirohydrochlorin => Nickel-sirohydrochlorin. Sirohydrochlorin + Nickel(2+) <=> Nickel-sirohydrochlorin + 2 H+ (R11626, EC 4.99.1.11). Catalysed by sirohydrochlorin cobalto/nickelchelatase: cbiX.
2) Nickel-sirohydrochlorin => Nickel-sirohydrochlorin a,c-diamide. Nickel-sirohydrochlorin + 2 ATP + 2 L-Glutamine + 2 H2O <=> Nickel-sirohydrochlorin a,c-diamide + 2 ADP + 2 L-Glutamate + 2 Orthophosphate (R11627, EC 6.3.5.12). Catalysed by Ni-sirohydrochlorin a,c-diamide synthase: cobB (BN140_0717).
3) Nickel-sirohydrochlorin a,c-diamide => 15,17(3)-Seco-F430-17(3)-acid. ATP + Nickel-sirohydrochlorin a,c-diamide + 3 Reduced acceptor + H2O <=> ADP + Orthophosphate + 15,17(3)-Seco-F430-17(3)-acid + 3 Acceptor (R11628, EC 6.3.3.7). Catalysed by Ni-sirohydrochlorin a,c-diamide reductive cyclase subunit CfbD: BN140_0718.
4) 15,17(3)-Seco-F430-17(3)-acid => Coenzyme F430. 15,17(3)-Seco-F430-17(3)-acid + ATP <=> Coenzyme F430 + ADP + Orthophosphate (R11629, EC 6.4.1.9). Catalysed by coenzyme F430 synthetase: BN140_0719.

C1-unit interconversion, prokaryotes (module M00140, partly present)
1) Tetrahydrofolate => 5,10-Methylenetetrahydrofolate. 5,10-Methylenetetrahydrofolate + Glycine + H2O <=> Tetrahydrofolate + L-Serine (R00945, EC 2.1.2.1). Catalysed by glycine hydroxymethyltransferase: glyA (BN140_0555).
2) 5,10-Methylenetetrahydrofolate <=> 5,10-Methenyltetrahydrofolate. 5,10-Methylenetetrahydrofolate + NADP+ <=> 5,10-Methenyltetrahydrofolate + NADPH (R01220, EC 1.5.1.5). Catalysed by methylenetetrahydrofolate dehydrogenase (NADP+) / methenyltetrahydrofolate cyclohydrolase: folD (BN140_0554).
3) 5,10-Methenyltetrahydrofolate <=> 10-Formyltetrahydrofolate. 5,10-Methenyltetrahydrofolate + H2O <=> 10-Formyltetrahydrofolate + H+ (R01655, EC 3.5.4.9). Catalysed by methylenetetrahydrofolate dehydrogenase (NADP+) / methenyltetrahydrofolate cyclohydrolase: folD.
4) 10-Formyltetrahydrofolate => Tetrahydrofolate. Reaction R00943. No gene is listed for this step.

Further reactions
- 3-Ketoglutaryl-[acp] methyl ester => 3-Hydroxyglutaryl-[acp] methyl ester. 3-Ketoglutaryl-[acp] methyl ester + NADPH + H+ <=> 3-Hydroxyglutaryl-[acp] methyl ester + NADP+ (R10116, EC 1.1.1.100). Catalysed by 3-oxoacyl-[acyl-carrier protein] reductase: BN140_3052.
- 3-Ketopimeloyl-[acp] methyl ester => 3-Hydroxypimeloyl-[acp] methyl ester. 3-Ketopimeloyl-[acp] methyl ester + NADPH + H+ <=> 3-Hydroxypimeloyl-[acp] methyl ester + NADP+ (R10120, EC 1.1.1.100). Catalysed by 3-oxoacyl-[acyl-carrier protein] reductase: BN140_3052.
- Adenylyl-[sulfur-carrier protein] => Thiocarboxy-[sulfur-carrier protein]. [Enzyme]-S-sulfanylcysteine + Adenylyl-[sulfur-carrier protein] + Reduced acceptor <=> AMP + Thiocarboxy-[sulfur-carrier protein] + [Enzyme]-cysteine + Acceptor (R07461, EC 2.8.1.4). Catalysed by tRNA uracil 4-sulfurtransferase: thiI (BN140_0831).
- 1,4-Dihydroxy-2-naphthoate + all-trans-Polyprenyl diphosphate => Demethylmenaquinol. all-trans-Polyprenyl diphosphate + 1,4-Dihydroxy-2-naphthoate <=> Demethylmenaquinol + Diphosphate + CO2 (R10757, EC 2.5.1.74). Catalysed by 1,4-dihydroxy-2-naphthoate polyprenyltransferase: ubiA3 (BN140_3077).
- 4-Hydroxy-3-polyprenylbenzoate => 2-Polyprenylphenol. 2-Polyprenylphenol + CO2 <=> 4-Hydroxy-3-polyprenylbenzoate (R04985, EC 4.1.1.98). Catalysed by flavin prenyltransferase: ubiX (BN140_1348).
- L-Formylkynurenine => L-Kynurenine. L-Formylkynurenine + H2O <=> Formate + L-Kynurenine (R01959, EC 3.5.1.9). Catalysed by arylformamidase: BN140_0810, BN140_1435.
- D-Mannose 1-phosphate => GDP-mannose. GTP + D-Mannose 1-phosphate <=> Diphosphate + GDP-mannose (R00885, EC 2.7.7.13). Catalysed by mannose-1-phosphate guanylyltransferase: rfbM (BN140_0274).
- 6-(Hydroxymethyl)-7,8-dihydropterin => Dihydropteroate. 6-(Hydroxymethyl)-7,8-dihydropterin + 4-Aminobenzoate <=> Dihydropteroate + H2O (R03066, EC 2.5.1.15). Catalysed by dihydropteroate synthase: dhpS (BN140_0553).
- 6-Hydroxymethyl-7,8-dihydropterin diphosphate => Dihydropteroate. 6-Hydroxymethyl-7,8-dihydropterin diphosphate + 4-Aminobenzoate <=> Diphosphate + Dihydropteroate (R03067, EC 2.5.1.15). Catalysed by dihydropteroate synthase: dhpS.
- L-Valine <=> 3-Methyl-2-oxobutanoic acid. L-Valine + 2-Oxoglutarate <=> 3-Methyl-2-oxobutanoic acid + L-Glutamate (R01214, EC 2.6.1.42). Catalysed by branched-chain amino acid aminotransferase: ilvE (BN140_0716).
- L-Aspartate => beta-Alanine. L-Aspartate <=> beta-Alanine + CO2 (R00489, EC 4.1.1.11). Catalysed by tyrosine decarboxylase / aspartate 1-decarboxylase: mfnA.
- D-Ribose 5-phosphate + D-Glyceraldehyde 3-phosphate + L-Glutamine => Pyridoxal phosphate. D-Ribose 5-phosphate + D-Glyceraldehyde 3-phosphate + L-Glutamine <=> Pyridoxal phosphate + L-Glutamate + 3 H2O + Orthophosphate (R10089, EC 4.3.3.6). Catalysed by pyridoxal 5'-phosphate synthase pdxS subunit: pdxS (BN140_0009).
- 7,8-Dihydroneopterin 3'-triphosphate => 6-Pyruvoyltetrahydropterin. 7,8-Dihydroneopterin 3'-triphosphate <=> 6-Pyruvoyltetrahydropterin + Triphosphate (R04286, EC 4.2.3.12). Catalysed by 6-pyruvoyltetrahydropterin/6-carboxytetrahydropterin synthase: queD (BN140_1453).
- 4-Methyl-5-(2-phosphooxyethyl)thiazole + 4-Amino-5-hydroxymethyl-2-methylpyrimidine diphosphate => Thiamin monophosphate. 4-Amino-5-hydroxymethyl-2-methylpyrimidine diphosphate + 4-Methyl-5-(2-phosphooxyethyl)thiazole <=> Diphosphate + Thiamin monophosphate (R03223, EC 2.5.1.3). Catalysed by thiamine-phosphate pyrophosphorylase: thiE; thiamine-phosphate diphosphorylase: BN140_1150.
- NAD+ => NADP+. ATP + NAD+ <=> ADP + NADP+ (R00104, EC 2.7.1.23). Catalysed by NAD+ kinase: BN140_1899.
- 6-Hydroxymethyl-7,8-dihydropterin diphosphate => N-[(7,8-Dihydropterin-6-yl)methyl]-4-(beta-D-ribofuranosyl)aniline 5'-phosphate. 6-Hydroxymethyl-7,8-dihydropterin diphosphate + 4-(beta-D-Ribofuranosyl)aniline 5'-phosphate <=> N-[(7,8-Dihydropterin-6-yl)methyl]-4-(beta-D-ribofuranosyl)aniline 5'-phosphate + Diphosphate (R10339, EC 2.5.1.105). Catalysed by 7,8-dihydropterin-6-yl-methyl-4-(beta-D-ribofuranosyl)aminobenzene 5'-phosphate synthase: BN140_0617, BN140_1401.
- 4-Amino-5-hydroxymethyl-2-methylpyrimidine => 4-Amino-2-methyl-5-(phosphooxymethyl)pyrimidine. ATP + 4-Amino-5-hydroxymethyl-2-methylpyrimidine <=> ADP + 4-Amino-2-methyl-5-(phosphooxymethyl)pyrimidine (R03471, EC 2.7.1.49). Catalysed by hydroxymethylpyrimidine/phosphomethylpyrimidine kinase: thiD.
- 5-(2-Hydroxyethyl)-4-methylthiazole => 4-Methyl-5-(2-phosphooxyethyl)thiazole. ATP + 5-(2-Hydroxyethyl)-4-methylthiazole <=> ADP + 4-Methyl-5-(2-phosphooxyethyl)thiazole (R04448, EC 2.7.1.50). Catalysed by hydroxyethylthiazole kinase: thiM (BN140_0140).
- Enzyme N6-(dihydrolipoyl)lysine <=> Enzyme N6-(lipoyl)lysine. Enzyme N6-(dihydrolipoyl)lysine + NAD+ <=> Enzyme N6-(lipoyl)lysine + NADH + H+ (R07618, EC 1.8.1.4). Catalysed by dihydrolipoyl dehydrogenase: lpd (BN140_0454).
- L-Methionine => S-Adenosyl-L-methionine. Orthophosphate + Diphosphate + S-Adenosyl-L-methionine <=> ATP + L-Methionine + H2O (R00177, EC 2.5.1.6). Catalysed by S-adenosylmethionine synthetase: mat (BN140_0889).
- Nicotinate => Nicotinate D-ribonucleotide. Nicotinate D-ribonucleotide + Diphosphate + ADP + Orthophosphate <=> Nicotinate + 5-Phospho-alpha-D-ribose 1-diphosphate + ATP + H2O + H+ (R01724, EC 6.3.4.21). Catalysed by nicotinate phosphoribosyltransferase: BN140_1081.
- Cob(I)alamin => Cobamide coenzyme. ATP + Cob(I)alamin <=> Triphosphate + Cobamide coenzyme (R01492, EC 2.5.1.17). Catalysed by cob(I)alamin adenosyltransferase: cobO.
- 5,6,7,8-Tetrahydromethanopterin => Tetrahydrosarcinapterin. ATP + 5,6,7,8-Tetrahydromethanopterin + L-Glutamate <=> ADP + Orthophosphate + Tetrahydrosarcinapterin (R09594, EC 6.3.2.33). Catalysed by tetrahydromethanopterin:alpha-L-glutamate ligase: BN140_2303.
- L-Cysteine => [Enzyme]-S-sulfanylcysteine. [Enzyme]-cysteine + L-Cysteine <=> [Enzyme]-S-sulfanylcysteine + L-Alanine (R07460, EC 2.8.1.7). Catalysed by cysteine desulfurase: BN140_0474, BN140_2544.

Modules complete in this genome
- Adenine ribonucleotide biosynthesis, IMP => ADP,ATP (M00049)
- De novo pyrimidine biosynthesis, glutamine (+ PRPP) => UMP (M00051)
- Pyrimidine ribonucleotide biosynthesis, UMP => UDP/UTP,CDP/CTP (M00052)
- F420 biosynthesis, archaea (M00378)
- 2-Oxocarboxylic acid chain extension, 2-oxoglutarate => 2-oxoadipate => 2-oxopimelate => 2-oxosuberate (M00608)
- Molybdenum cofactor biosynthesis, GTP => molybdenum cofactor (M00880)
- Thiamine biosynthesis, archaea, AIR (+ NAD+) => TMP/TPP (M00896)
